# Aminoacyl-tRNA biosynthesis - Francisella tularensis subsp. holarctica VT68
KEGG pathway ftv00970
Organism: Francisella tularensis subsp. holarctica VT68 (Prokaryotes > Bacteria > other Gammaproteobacteria > Francisella)
Derived from the reference map by orthology, which does not show that the pathway is active here.
Class: Genetic Information Processing > Translation

[Reactions]
* L-Tyrosine => L-Tyrosyl-tRNA(Tyr). ATP + L-Tyrosine + tRNA(Tyr) <=> AMP + Diphosphate + L-Tyrosyl-tRNA(Tyr) (R02918, EC 6.1.1.1). Catalysed by tyrosyl-tRNA synthetase: tyrS (CH67_1305).
* L-Alanine => L-Alanyl-tRNA. ATP + L-Alanine + tRNA(Ala) <=> AMP + Diphosphate + L-Alanyl-tRNA (R03038, EC 6.1.1.7). Catalysed by alanyl-tRNA synthetase: alaS (CH67_1457).
* L-Arginine => L-Arginyl-tRNA(Arg). ATP + L-Arginine + tRNA(Arg) <=> AMP + Diphosphate + L-Arginyl-tRNA(Arg) (R03646, EC 6.1.1.19). Catalysed by arginyl-tRNA synthetase: argS (CH67_1999).
* L-Asparaginyl-tRNA(Asn) => L-Aspartyl-tRNA(Asn). L-Asparaginyl-tRNA(Asn) + L-Glutamate + Orthophosphate + ADP <=> L-Aspartyl-tRNA(Asn) + L-Glutamine + ATP + H2O (R04212, EC 6.3.5.6). Catalysed by aspartyl-tRNA(Asn)/glutamyl-tRNA(Gln) amidotransferase subunit A: gatA (CH67_112); aspartyl-tRNA(Asn)/glutamyl-tRNA(Gln) amidotransferase subunit B: gatB (CH67_111); aspartyl-tRNA(Asn)/glutamyl-tRNA(Gln) amidotransferase subunit C: gatC (CH67_113).
* L-Cysteine => L-Cysteinyl-tRNA(Cys). ATP + L-Cysteine + tRNA(Cys) <=> AMP + Diphosphate + L-Cysteinyl-tRNA(Cys) (R03650, EC 6.1.1.16). Catalysed by cysteinyl-tRNA synthetase: cysS (CH67_2090).
* L-Glutamine => Glutaminyl-tRNA. ATP + L-Glutamine + tRNA(Gln) <=> AMP + Diphosphate + Glutaminyl-tRNA (R03652, EC 6.1.1.18). Catalysed by glutaminyl-tRNA synthetase: glnS (CH67_2019).
* Glutaminyl-tRNA => L-Glutamyl-tRNA(Gln). Glutaminyl-tRNA + L-Glutamate + Orthophosphate + ADP <=> L-Glutamyl-tRNA(Gln) + L-Glutamine + ATP + H2O (R03905, EC 6.3.5.7). Catalysed by aspartyl-tRNA(Asn)/glutamyl-tRNA(Gln) amidotransferase subunit A: gatA; aspartyl-tRNA(Asn)/glutamyl-tRNA(Gln) amidotransferase subunit B: gatB; aspartyl-tRNA(Asn)/glutamyl-tRNA(Gln) amidotransferase subunit C: gatC.
* Glycine => Glycyl-tRNA(Gly). ATP + Glycine + tRNA(Gly) <=> AMP + Diphosphate + Glycyl-tRNA(Gly) (R03654, EC 6.1.1.14). Catalysed by glycyl-tRNA synthetase alpha chain: glyQ (CH67_790); glycyl-tRNA synthetase beta chain: glyS (CH67_1729).
* L-Histidine => L-Histidyl-tRNA(His). ATP + L-Histidine + tRNA(His) <=> AMP + Diphosphate + L-Histidyl-tRNA(His) (R03655, EC 6.1.1.21). Catalysed by histidyl-tRNA synthetase: hisS (CH67_76).
* L-Isoleucine => L-Isoleucyl-tRNA(Ile). ATP + L-Isoleucine + tRNA(Ile) <=> AMP + Diphosphate + L-Isoleucyl-tRNA(Ile) (R03656, EC 6.1.1.5). Catalysed by isoleucyl-tRNA synthetase: ileS (CH67_726).
* L-Leucine => L-Leucyl-tRNA. ATP + L-Leucine + tRNA(Leu) <=> AMP + Diphosphate + L-Leucyl-tRNA (R03657, EC 6.1.1.4). Catalysed by leucyl-tRNA synthetase: leuS (CH67_1579).
* L-Lysine => L-Lysyl-tRNA. ATP + L-Lysine + tRNA(Lys) <=> AMP + Diphosphate + L-Lysyl-tRNA (R03658, EC 6.1.1.6). Catalysed by lysyl-tRNA synthetase, class II: lysS (CH67_175).
* L-Methionine => L-Methionyl-tRNA. ATP + L-Methionine + tRNA(Met) <=> AMP + Diphosphate + L-Methionyl-tRNA (R03659, EC 6.1.1.10). Catalysed by methionyl-tRNA synthetase: metG (CH67_736).
* L-Methionyl-tRNA + 10-Formyltetrahydrofolate <=> Tetrahydrofolate + N-Formylmethionyl-tRNA (R03940, EC 2.1.2.9). Catalysed by methionyl-tRNA formyltransferase: fmt (CH67_1660).
* L-Phenylalanine => L-Phenylalanyl-tRNA(Phe). ATP + L-Phenylalanine + tRNA(Phe) <=> AMP + Diphosphate + L-Phenylalanyl-tRNA(Phe) (R03660, EC 6.1.1.20). Catalysed by phenylalanyl-tRNA synthetase alpha chain: pheS (CH67_1564); phenylalanyl-tRNA synthetase beta chain: pheT (CH67_1565).
* L-Proline => L-Prolyl-tRNA(Pro). ATP + L-Proline + tRNA(Pro) <=> AMP + Diphosphate + L-Prolyl-tRNA(Pro) (R03661, EC 6.1.1.15). Catalysed by prolyl-tRNA synthetase: proS (CH67_966).
* L-Serine => L-Seryl-tRNA(Ser). ATP + L-Serine + tRNA(Ser) <=> AMP + Diphosphate + L-Seryl-tRNA(Ser) (R03662, EC 6.1.1.11). Catalysed by seryl-tRNA synthetase: serS (CH67_1888).
* L-Threonine => L-Threonyl-tRNA(Thr). ATP + L-Threonine + tRNA(Thr) <=> AMP + Diphosphate + L-Threonyl-tRNA(Thr) (R03663, EC 6.1.1.3). Catalysed by threonyl-tRNA synthetase: thrS (CH67_1798).
* L-Tryptophan => L-Tryptophanyl-tRNA(Trp). ATP + L-Tryptophan + tRNA(Trp) <=> AMP + Diphosphate + L-Tryptophanyl-tRNA(Trp) (R03664, EC 6.1.1.2). Catalysed by tryptophanyl-tRNA synthetase: trpS (CH67_590).
* L-Valine => L-Valyl-tRNA(Val). ATP + L-Valine + tRNA(Val) <=> AMP + Diphosphate + L-Valyl-tRNA(Val) (R03665, EC 6.1.1.9). Catalysed by valyl-tRNA synthetase: valS (CH67_486).
* L-Aspartate => L-Aspartyl-tRNA(Asp). tRNA(Asp) + L-Aspartate + ATP <=> L-Aspartyl-tRNA(Asp) + Diphosphate + AMP (R05577, EC 6.1.1.12). Catalysed by aspartyl-tRNA synthetase: aspS (CH67_275).
* L-Glutamate => L-Glutamyl-tRNA(Glu). tRNA(Glu) + L-Glutamate + ATP <=> L-Glutamyl-tRNA(Glu) + Diphosphate + AMP (R05578, EC 6.1.1.17). Catalysed by glutamyl-tRNA synthetase: gltX (CH67_494).
* L-Serine => L-Seryl-tRNA(Sec). ATP + L-Serine + tRNA(Sec) <=> AMP + Diphosphate + L-Seryl-tRNA(Sec) (R08218, EC 6.1.1.11). Catalysed by seryl-tRNA synthetase: serS.

[Other genes on the map]
* CH67_1532: tRNA-Ala [K14218]
* CH67_386: tRNA-Ala [K14218]
* CH67_742: tRNA-Ala [K14218]
* CH67_592: tRNA-Arg [K14219]
* CH67_2127: tRNA-Arg [K14219]
* CH67_1813: tRNA-Arg [K14219]
* CH67_970: tRNA-Asn [K14220]
* CH67_248: tRNA-Asp [K14221]
* CH67_980: tRNA-Cys [K14222]
* CH67_420: tRNA-Gln [K14223]
* CH67_499: tRNA-Glu [K14224]
* CH67_14: tRNA-Gly [K14225]
* CH67_591: tRNA-Gly [K14225]
* CH67_979: tRNA-Gly [K14225]
* CH67_1812: tRNA-His [K14226]
* CH67_1531: tRNA-Ile [K14227]
* CH67_741: tRNA-Ile [K14227]
* CH67_385: tRNA-Ile [K14227]
* CH67_930: tRNA-Leu [K14228]
* CH67_981: tRNA-Leu [K14228]
* CH67_47: tRNA-Leu [K14228]
* CH67_1811: tRNA-Leu [K14228]
* CH67_1885: tRNA-Lys [K14229]
* CH67_81: tRNA-Met [K14230]
* CH67_2119: tRNA-Met [K14230]
* CH67_854: tRNA-Met [K14230]
* CH67_1815: tRNA-Phe [K14231]
* CH67_1814: tRNA-Pro [K14232]
* CH67_1740: tRNA-Ser [K14233]
* CH67_737: tRNA-Ser [K14233]
* CH67_635: tRNA-Ser [K14233]
* CH67_249: tRNA-Thr [K14234]
* CH67_13: tRNA-Thr [K14234]
* CH67_11: tRNA-Trp [K14235]
* CH67_15: tRNA-Tyr [K14236]
* CH67_1930: tRNA-Val [K14237]
* CH67_738: tRNA-Val [K14237]
* CH67_1664: tRNA-Val [K14237]
